One subsystem of KBase model GCF_000242255.2, a genome-scale metabolic model of Frateuria aurantia DSM 6220: 6 reactions and 7 genes.
The model file names no subsystems; reactions are grouped by the subsystem or pathway that their identifiers have in BiGG, VMH, KEGG or MetaCyc, so a group may be only a fragment of its pathway.

- H2O + NAD + D-Erythrose4-phosphate => NADH + 2 H+ + 4-Phosphoerythronate in the cytosol. D-erythrose 4-phosphate:NAD+ oxidoreductase (EC 1.2.1.72), encoded by FRAAU_RS01925.
- H2O + O2 + Pyridoxamine phosphate => NH3 + Pyridoxal phosphate + H2O2 in the cytosol. Pyridoxamine-5'-phosphate:oxygen oxidoreductase (deaminating) (EC 1.4.3.5), encoded by FRAAU_RS14385.
- H2O + 4-(Phosphonooxy)-threonine => Phosphate + 4-Hydroxy-L-threonine in the cytosol. O-Phospho-4-hydroxy-L-threonine phospho-lyase (adding water) (EC 4.2.3.1), encoded by FRAAU_RS15770.
- L-Glutamine + Glyceraldehyde3-phosphate + D-Ribulose5-phosphate => 3 H2O + Phosphate + Pyridoxal phosphate + L-Glutamate + H+ in the cytosol. Pyridoxal 5-phosphate synthase, encoded by FRAAU_RS10575 or FRAAU_RS10570.
- 2-Oxoglutarate + 4-(Phosphonooxy)-threonine <=> L-Glutamate + 2-Oxo-3-hydroxy-4-phosphobutanoate in the cytosol. O-Phospho-4-hydroxy-L-threonine:2-oxoglutarate aminotransferase (EC 2.6.1.52), encoded by FRAAU_RS10230 and FRAAU_RS05905.
- O2 + Pyridoxine phosphate => Pyridoxal phosphate + H2O2 in the cytosol. Pyridoxine 5-phosphate:oxygen oxidoreductase (deaminating) (EC 1.4.3.5), encoded by FRAAU_RS14385.

Subsystem: Vitamin B6 metabolism